One subsystem of bin_024 (David-Lee86/min-com-choc), a genome-scale metabolic model of an organism or community that the file does not name: 3 reactions and 1 gene.

reaction | equation | compartment | EC | gene rule | PMID
(S)(+)-Allantoin amidohydrolase | (S)-(+)-allantoin + H2O → H+ + allantoate | cytosol | - | - | -
allantoate amidinohydrolase (decarboxylating) | 2 H+ + allantoate + H2O → (S)-ureidoglycine + ammonium + CO2 | cytosol | - | bin_024_contig9_8103_9338_- | -
Ureidoglycine aminohydrolase | (S)-ureidoglycine + H2O → (S)-ureidoglycolate + ammonium | cytosol | - | - | -

Subsystem: allantoin degradation to ureidoglycolate II (ammonia producing)